One subsystem of bin8.mdl (vicru93/Community-scale-metabolic-modelling-in-AD), a genome-scale metabolic model of an organism or community that the file does not name: 6 reactions and 4 genes.
The model file names no subsystems; reactions are grouped by the subsystem or pathway that their identifiers have in BiGG, VMH, KEGG or MetaCyc, so a group may be only a fragment of its pathway.

reaction | equation | compartment | EC | gene rule | PMID
nitrous-oxide:NAD+ oxidoreductase | NADH [cytosol] + H+ [cytosol] + 2 NO [extracellular space] → H2O [cytosol] + NAD [cytosol] + Nitrous oxide [extracellular space] | several | 1.7.1.14 | bin8.fa_assembly.RAST.CDS.640 and bin8.fa_assembly.RAST.CDS.640_mRNA | -
ammonium-hydroxide:NADP+ oxidoreductase | 3 NADH + 5 H+ + Nitrite → 2 H2O + 3 NAD + NH3 | cytosol | 1.7.1.4, 1.7.1.15, 1.6.6.- | bin8.fa_assembly.RAST.CDS.1233 and bin8.fa_assembly.RAST.CDS.1233_mRNA | -
Nitrite reductase (NAD(P)H) | 3 NADPH + 5 H+ + Nitrite → 2 H2O + 3 NADP + NH3 | cytosol | 1.7.1.4 | bin8.fa_assembly.RAST.CDS.1233 and bin8.fa_assembly.RAST.CDS.1233_mRNA | -
carbamate hydro-lyase | 2 H+ + Carbamate → CO2 + NH3 | cytosol | 3.5.1.110, 4.2.1.104 | - | -
carbonate hydro-lyase (carbon-dioxide-forming) | H2O + CO2 → H+ + H2CO3 | cytosol | 4.2.1.1 | - | -
nitrite Reductase (Ubiquinole-8, periplasm) | 2 H+ + Nitrite + 3 Ubiquinol-8 → 2 H2O + NH3 + 3 Ubiquinone-8 | cytosol | - | - | -

Subsystem: Nitrogen metabolism